One subsystem of Leaf405 (apachecolab/GEM-Generation-Pipeline), a genome-scale metabolic model of an organism or community that the file does not name: 13 reactions and 12 genes.

- L-Glutamine + H_2O -> L-Glutamate + Ammonium in the periplasm. Glutaminase (EC 1.4.1.13, 1.4.7.1, 3.5.1.2, 3.5.1.38, 4.3.3.6, 6.3.4.2, 6.3.5.2, 6.3.5.4, 6.3.5.5), encoded by WP_055982642.1. Rhea 15889, 15890; KEGG R00256; MetaNetX MNXR100030.
- D-Glutamate <-> L-Glutamate in the cytosol. Glutamate racemase (EC 5.1.1.3), encoded by WP_055979734.1 or WP_055983442.1. Rhea 12813, 12814; KEGG R00260; MetaNetX MNXR100288.
- 2-Oxoglutarate + L-Alanine <-> L-Glutamate + Pyruvate in the cytosol. L-alanine transaminase (EC 2.6.1.2), encoded by WP_055984295.1 or WP_055986193.1. Rhea 19453, 19454; KEGG R00258; MetaNetX MNXR95698.
- ATP + L-Glutamate + Ammonia -> ADP + L-Glutamine + Phosphate in the cytosol. Glutamine synthetase, encoded by WP_055985381.1. KEGG R00253; MetaNetX MNXR100024.
- L-Glutamine + H_2O -> L-Glutamate + Ammonium in the cytosol. Glutaminase (EC 1.4.1.13, 1.4.7.1, 3.5.1.2, 3.5.1.38, 4.3.3.6, 6.3.4.2, 6.3.5.2, 6.3.5.4, 6.3.5.5), encoded by WP_055980001.1. Rhea 15889, 15890; KEGG R00256; MetaNetX MNXR100030.
- L-Glutamate + H+ -> 4-Aminobutanoate + CO_2 in the cytosol. Glutamate Decarboxylase (EC 4.1.1.15), encoded by WP_055984788.1. Rhea 17785, 17786; KEGG R00261; MetaNetX MNXR95942.
- L-Glutamate + H_2O + NAD+ <-> 2-Oxoglutarate + H+ + NADH + Ammonium in the cytosol. Glutamate dehydrogenase  NAD (EC 1.4.1.2, 1.4.1.3, 1.4.1.4), encoded by WP_055985512.1. Rhea 15133, 15134; KEGG R00243; MetaNetX MNXR144972.
- L-Glutamate + H_2O + NADP+ <-> 2-Oxoglutarate + H+ + NADPH + Ammonium in the cytosol. Glutamate dehydrogenase (NADP) (EC 1.4.1.13, 1.4.1.3, 1.4.1.4), encoded by WP_055985512.1. Rhea 11612, 11613; KEGG R00248; MetaNetX MNXR100086.
- 2-Oxoglutarate + L-Glutamine + H+ + NADH -> 2 L-Glutamate + NAD+ in the cytosol. Glutamate synthase  NADH2 (EC 1.4.1.14), encoded by WP_055984295.1. Rhea 13753, 13754; KEGG R00093; MetaNetX MNXR100289.
- 2-Oxoglutarate + L-Glutamine + H+ + NADPH -> 2 L-Glutamate + NADP+ in the cytosol. Glutamate synthase (NADPH) (EC 1.4.1.13), encoded by WP_055984295.1. Rhea 15501, 15502; KEGG R00114; MetaNetX MNXR100291.
- Oxidized glutathione + H+ + NADPH <-> 2 Reduced glutathione + NADP+ in the cytosol. Glutathione oxidoreductase (EC 1.8.1.7), no gene assigned. Rhea 11740, 11741; KEGG R00115; MetaNetX MNXR100098.
- 1-Pyrroline-5-carboxylate + 2 H_2O + NAD+ -> L-Glutamate + H+ + NADH in the cytosol. 1-pyrroline-5-carboxylate dehydrogenase (EC 1.2.1.88, 1.5.1.12), encoded by WP_055980637.1. Rhea 16417, 16418; KEGG R00707; MetaNetX MNXR102301.
- H_2O + NADP+ + Succinic semialdehyde -> 2 H+ + NADPH + Succinate in the cytosol. Succinate-semialdehyde dehydrogenase (NADP) (EC 1.2.1.16, 1.2.1.79), encoded by WP_055981626.1 or WP_055982980.1. Rhea 13213, 13214; KEGG R00714; MetaNetX MNXR104541.

Subsystem: Glutamate metabolism